One subsystem of pseudomonas_carveme (bnsb-lab-iith/NAViFluX), a genome-scale metabolic model of an organism or community that the file does not name: 4 reactions and 3 genes.
The model file names no subsystems; reactions are grouped by the subsystem or pathway that their identifiers have in BiGG, VMH, KEGG or MetaCyc, so a group may be only a fragment of its pathway.

- 2 Ferrocytochrome C [cytosol] + 4 H+ [cytosol] + 0.5 O2 [cytosol] => 2 Ferricytochrome c [cytosol] + H2O [cytosol] + 2 H+ [periplasm]. Cytochrome-c oxidase (2 protons translocated) periplasm (EC 1.9.3.1), encoded by NP_252082.1. MetaNetX MNXR138189.
- Ferricytochrome c + Ferrocytochrome c C42H53FeN8O6S2 <=> Ferricytochrome b + Ferrocytochrome C in the cytosol. Cytochrome b Cytochrome c electron transfer, encoded by NP_253277.1. MetaNetX MNXR138199.
- 2 Ferricytochrome b [cytosol] + Menaquinol 8 [cytosol] => 2 Ferrocytochrome c C42H53FeN8O6S2 [cytosol] + 2 H+ [periplasm] + Menaquinone 8 [cytosol]. Cytochrome b Menaquinone oxidoreductase, no gene assigned. MetaNetX MNXR97034.
- 2 Ferricytochrome c [cytosol] + H+ [cytosol] + Menaquinol 8 [cytosol] => 2 Ferrocytochrome C [cytosol] + 3 H+ [periplasm] + Menaquinone 8 [cytosol]. Menaquinone cytochrome oxidoreductase (periplasmic) 3 proton translocated / 2e-, encoded by NP_250425.1. MetaNetX MNXR138201.

Genes: NP_252082.1, NP_253277.1, NP_250425.1

Subsystem: Energy Metabolism